erythritol biosynthesis I in an organism or community that the file does not name
Subsystem of DF (cumbof/muODE), a genome-scale metabolic model of an organism or community that the file does not name. It holds 5 reactions and 6 genes.

- NADP + Ethanol ⇌ H+ + NADPH + Acetaldehyde in the cytosol. Ethanol:NADP+ oxidoreductase (EC 1.1.1.2), encoded by CP102279_1_1217 or CP102279_1_1243 or CP102279_1_1514 or CP102279_1_366 or CP102279_1_879.
- NADP + Glycerol ⇌ H+ + NADPH + D-Glyceraldehyde in the cytosol. Glycerol:NADP+ oxidoreductase (EC 1.1.1.2), encoded by CP102279_1_1217 or CP102279_1_1243 or CP102279_1_1285 or CP102279_1_1514 or CP102279_1_366 or CP102279_1_879.
- NADPH + Mevaldate → NADP + Mevalonic acid in the cytosol. (R)-Mevalonate:NADP+ oxidoreductase (EC 1.1.1.2), encoded by CP102279_1_1217 or CP102279_1_1243 or CP102279_1_1514 or CP102279_1_366 or CP102279_1_879.
- NADP + Tryptophol ⇌ H+ + NADPH + Indoleacetaldehyde in the cytosol. indole-3-ethanol:NADP+ oxidoreductase (EC 1.1.1.2), encoded by CP102279_1_1217 or CP102279_1_1243 or CP102279_1_1514 or CP102279_1_366 or CP102279_1_879.
- NADP + 6-Hydroxyhexanoate ⇌ H+ + NADPH + 6-Oxohexanoate in the cytosol. 6-Hydroxyhexanoate:NADP+ oxidoreductase (EC 1.1.1.2), encoded by CP102279_1_1217 or CP102279_1_1243 or CP102279_1_1514 or CP102279_1_366 or CP102279_1_879.